# Phosphatidylcholine Biosynthesis PC(22:6(4Z,7Z,10Z,13Z,16Z,19Z)/20:0) (SMP0014981, PW015852)

Organism: Homo sapiens
Category: Metabolic

## Steps
1. Ethanolamine + Adenosine triphosphate => Adenosine diphosphate + Hydrogen Ion + O-Phosphoethanolamine; enzyme: Choline kinase alpha (CHKA); EC 2.7.1.82
2. Cytidine triphosphate + O-Phosphoethanolamine => CDP-Ethanolamine + Pyrophosphate; enzyme: Ethanolamine-phosphate cytidylyltransferase (PCYT2); EC 2.7.7.14
3. CDP-Ethanolamine + DG(22:6(4Z,7Z,10Z,13Z,16Z,19Z)/20:0/0:0) => Cytidine monophosphate + PE(22:6(4Z,7Z,10Z,13Z,16Z,19Z)/20:0); enzyme: Choline/ethanolaminephosphotransferase 1 (CEPT1)
4. PE(22:6(4Z,7Z,10Z,13Z,16Z,19Z)/20:0) + S-Adenosylmethionine => S-Adenosylhomocysteine + PE-NMe(22:6(4Z,7Z,10Z,13Z,16Z,19Z)/20:0); enzyme: Phosphatidylethanolamine N-methyltransferase (PEMT)
5. PE-NMe(22:6(4Z,7Z,10Z,13Z,16Z,19Z)/20:0) + S-Adenosylmethionine => S-Adenosylhomocysteine + PE-NMe2(22:6(4Z,7Z,10Z,13Z,16Z,19Z)/20:0); enzyme: Phosphatidylethanolamine N-methyltransferase (PEMT); EC 2.1.1.71
6. PE-NMe2(22:6(4Z,7Z,10Z,13Z,16Z,19Z)/20:0) + S-Adenosylmethionine => S-Adenosylhomocysteine + PC(22:6(4Z,7Z,10Z,13Z,16Z,19Z)/20:0); enzyme: Phosphatidylethanolamine N-methyltransferase (PEMT); EC 2.1.1.71
7. Choline + Adenosine triphosphate => Adenosine diphosphate + Phosphorylcholine; enzyme: Choline kinase alpha (CHKA)
8. Cytidine triphosphate + Phosphorylcholine => CDP-Choline + Pyrophosphate; enzyme: Choline-phosphate cytidylyltransferase A (PCYT1A); EC 2.7.7.15
9. DG(22:6(4Z,7Z,10Z,13Z,16Z,19Z)/20:0/0:0) + CDP-Choline => Cytidine monophosphate + Hydrogen Ion + PC(22:6(4Z,7Z,10Z,13Z,16Z,19Z)/20:0); enzyme: Choline/ethanolaminephosphotransferase 1 (CEPT1)
10. PS(22:6(4Z,7Z,10Z,13Z,16Z,19Z)/20:0) => Carbon dioxide + PE(22:6(4Z,7Z,10Z,13Z,16Z,19Z)/20:0); enzyme: Phosphatidylserine decarboxylase proenzyme (PISD)

## Proteins
Phosphatidylethanolamine N-methyltransferase (PEMT, Q9UBM1); Phosphatidylserine decarboxylase proenzyme (PISD, Q9UG56); Ethanolamine-phosphate cytidylyltransferase (PCYT2, Q99447); Choline/ethanolaminephosphotransferase 1 (CEPT1, Q9Y6K0); Choline kinase alpha (CHKA, P35790); Choline-phosphate cytidylyltransferase A (PCYT1A, P49585)

## Metabolites
Adenosine diphosphate; Adenosine triphosphate; CDP-Choline; CDP-Ethanolamine; Carbon dioxide; Choline; Cytidine monophosphate; Cytidine triphosphate; DG(22:6(4Z,7Z,10Z,13Z,16Z,19Z)/20:0/0:0); Ethanolamine; Hydrogen Ion; O-Phosphoethanolamine; PC(22:6(4Z,7Z,10Z,13Z,16Z,19Z)/20:0); PE(22:6(4Z,7Z,10Z,13Z,16Z,19Z)/20:0); PE-NMe(22:6(4Z,7Z,10Z,13Z,16Z,19Z)/20:0); PE-NMe2(22:6(4Z,7Z,10Z,13Z,16Z,19Z)/20:0); PS(22:6(4Z,7Z,10Z,13Z,16Z,19Z)/20:0); Phosphorylcholine; Pyrophosphate; S-Adenosylhomocysteine; S-Adenosylmethionine

## Description
Phosphatidylcholines (PC) are a class of phospholipids that incorporate a phosphocholine headgroup into a diacylglycerol backbone. They are the most abundant phospholipid in eukaryotic cell membranes and has both structural and signalling roles. In eukaryotes, there exist two phosphatidylcholine biosynthesis pathways: the Kennedy pathway and the methylation pathway. The Kennedy pathway begins with the direct phosphorylation of free choline into phosphocholine followed by conversion into CDP-choline and subsequently phosphatidylcholine. It is the major synthesis route in animals. The methylation pathway involves the 3 successive methylations of phosphatidylethanolamine to form phosphatidylcholine. The first reaction of the Kennedy pathway involves the cytosol-localized enzyme choline/ethanolamine kinase catalyzing the conversion of choline into phosphocholine. Second, choline-phosphate cytidylyltransferase, localized to the endoplasmic reticulum membrane, catalyzes the conversion of phosphocholine to CDP-choline. Last, choline/ethanolaminephosphotransferase catalyzes phosphatidylcholine biosynthesis from CDP-choline. It requires either magnesium or manganese ions as cofactors. A parallel Kennedy pathway forms phosphatidylethanolamine from ethanolamine - the only difference being a different enzyme, ethanolamine-phosphate cytidylyltransferase, catalyzing the second step. Phosphatidylethanolamine is also synthesized from phosphatidylserine in the mitochondrial membrane by phosphatidylserine decarboxylase. Phosphatidylethanolamine funnels into the methylation pathway in which phosphatidylethanolamine N-methyltransferase (PEMT) then catalyzes three sequential N-methylation steps to convert phosphatidylethanolamine to phosphatidylcholine. PEMT uses S-adenosyl-L-methionine as a methyl donor.

## References
PMID 19915674, PMID 22791820, PMID 10893425, PMID 24387990, PMID 24387991, PMID 7918629, PMID 9083101, PMID 14702039